One subsystem of 2702.151 (emmamglass/bacterialvaginosis_interactions), a genome-scale metabolic model of Gardnerella vaginalis: 34 reactions and 6 genes.
The model file names no subsystems; reactions are grouped by the subsystem or pathway that their identifiers have in BiGG, VMH, KEGG or MetaCyc, so a group may be only a fragment of its pathway.
The model names genes by KEGG entries, such as sgy:Sgly_3035. These are probably homologs, not this organism's own genes.

1. 2enoyl-acp reductase (c4:0), EC 1.3.1.9, 2.3.1.86
   NAD + Butyryl-ACP <=> NADH + 2 H+ + But-2-enoyl-[acyl-carrier protein]  (cytosol)
   Genes: sgy:Sgly_3035 or gva:HMPREF0424_1197

2. Crotonoyl-[Acyl-Carrier-Protein] Hydratase, EC 4.2.1.58
   (R)-3-Hydroxybutanoyl-[acyl-carrier protein] <=> H2O + But-2-enoyl-[acyl-carrier protein]  (cytosol)
   Genes: gva:HMPREF0424_1197

3. C-acyltransferase(decarboxylating, oxoacyl- and enoyl-reducing), EC 1.3.1.9, 2.3.1.86
   Myristoyl-ACP + NAD <=> (2E)-Tetradecenoyl-[acp] + NADH + 2 H+  (cytosol)
   Genes: sgy:Sgly_3035 or gva:HMPREF0424_1197

4. Fatty-Acid Synthase, EC 2.3.1.85, 2.3.1.86, 4.2.1.59
   HMA <=> H2O + (2E)-Tetradecenoyl-[acp]  (cytosol)
   Genes: gva:HMPREF0424_1197

5. Trans Dodec-2-Enoyl-[Acp] Reductase, EC 1.3.1.9, 2.3.1.86
   Dodecanoyl-ACP + NAD <=> (2E)-Dodecenoyl-[acp] + NADH + 2 H+  (cytosol)
   Genes: sgy:Sgly_3035 or gva:HMPREF0424_1197

6. Fatty-Acid Synthase, EC 2.3.1.85, 2.3.1.86, 4.2.1.58
   D-3-Hydroxydodecanoyl-[acp] <=> H2O + (2E)-Dodecenoyl-[acp]  (cytosol)
   Genes: gva:HMPREF0424_1197

7. 2enoyl-acp reductase (c16:0), EC 1.3.1.9, 2.3.1.86
   hexadecanoyl-acp + NAD <=> (2E)-Hexadecenoyl-[acp] + NADH + H+  (cytosol)
   Genes: sgy:Sgly_3035 or gva:HMPREF0424_1197

8. Fatty-Acid Synthase, EC 2.3.1.85, 2.3.1.86, 4.2.1.61
   2 H+ + R-3-hydroxypalmitoyl-acyl-carrierprotein- <=> H2O + (2E)-Hexadecenoyl-[acp]  (cytosol)
   Genes: gva:HMPREF0424_1197

9. Trans Oct-2-Enoyl-[Acp] Reductase, EC 1.3.1.9, 2.3.1.86
   Octanoyl-ACP + NAD <=> (2E)-Octenoyl-[acp] + NADH + H+  (cytosol)
   Genes: sgy:Sgly_3035 or gva:HMPREF0424_1197

10. Fatty-Acid Synthase, EC 2.3.1.85, 2.3.1.86, 4.2.1.58
   (R)-3-Hydroxyoctanoyl-[acyl-carrier protein] <=> H2O + (2E)-Octenoyl-[acp]  (cytosol)
   Genes: gva:HMPREF0424_1197

11. 2enoyl-acp reductase (c10:0), EC 1.3.1.9, 2.3.1.86
   Decanoyl-ACP + NAD <=> (2E)-Decenoyl-[acp] + NADH + 2 H+  (cytosol)
   Genes: sgy:Sgly_3035 or gva:HMPREF0424_1197

12. Fatty-Acid Synthase, EC 2.3.1.85, 2.3.1.86, 4.2.1.58
   (R)-3-Hydroxydecanoyl-[acyl-carrier protein] <=> H2O + H+ + (2E)-Decenoyl-[acp]  (cytosol)
   Genes: gva:HMPREF0424_1197

13. Trans Hex-2-Enoyl-[Acp]-Reductase, EC 1.3.1.9, 2.3.1.86
   Hexanoyl-ACP + NAD <=> (2E)-Hexenoyl-[acp] + NADH + H+  (cytosol)
   Genes: sgy:Sgly_3035 or gva:HMPREF0424_1197

14. Fatty-Acid Synthase, EC 2.3.1.85, 2.3.1.86, 4.2.1.58
   D-3-Hydroxyhexanoyl-[acp] <=> H2O + (2E)-Hexenoyl-[acp]  (cytosol)
   Genes: gva:HMPREF0424_1197

15. Acyl-Coenzyme A Ligase, EC 6.2.1.3
   CoA + Palmitate + ATP => Palmitoyl-CoA + PPi + AMP + H+  (cytosol)
   Genes: gva:HMPREF0424_0860 or gva:HMPREF0424_0949 or gva:HMPREF0424_0812

16. [Acyl-Carrier-Protein] Acetyltransferase
   CoA + H+ + hexadecanoyl-acp <=> Palmitoyl-CoA + ACP  (cytosol)

17. 3-oxoacyl-[acyl-carrier-protein] synthase, EC 2.3.1.179, 2.3.1.180, 2.3.1.41
   Malonyl-acyl-carrierprotein- + Myristoyl-ACP <=> 3-oxohexadecanoyl-acp + ACP + CO2  (cytosol)
   Genes: gva:HMPREF0424_1197

18. (3R)-3-Hydroxypalmitoyl-[acyl-carrier-protein]:NADP+ oxidoreductase, EC 1.1.1.100, 2.3.1.85, 2.3.1.86
   R-3-hydroxypalmitoyl-acyl-carrierprotein- + NADP + 2 H+ <=> NADPH + 3-oxohexadecanoyl-acp  (cytosol)
   Genes: gva:HMPREF0424_1197

19. Acetoacetyl-[Acyl-Carrier Protein] Synthase, EC 2.3.1.179, 2.3.1.180, 2.3.1.41
   Acetyl-ACP + Malonyl-acyl-carrierprotein- <=> Acetoacetyl-ACP + CO2 + ACP  (cytosol)
   Genes: gva:HMPREF0424_1197

20. (3R)-3-Hydroxybutanoyl-[acyl-carrier protein]:NADP+ oxidoreductase, EC 1.1.1.100, 2.3.1.85, 2.3.1.86
   (R)-3-Hydroxybutanoyl-[acyl-carrier protein] + NADP <=> NADPH + Acetoacetyl-ACP  (cytosol)
   Genes: gva:HMPREF0424_1197

21. 3-Oxoacyl-[Acyl-Carrier-Protein] Synthase Homolog, EC 2.3.1.-, 2.3.1.179, 2.3.1.41
   H+ + hexadecanoyl-acp + Malonyl-acyl-carrierprotein- <=> 3-Oxostearoyl-[acp] + CO2 + ACP  (cytosol)
   Genes: gva:HMPREF0424_1197

22. Beta-Ketoacyl-Acp Synthetase, EC 2.3.1.179, 2.3.1.180, 2.3.1.41
   Dodecanoyl-ACP + Malonyl-acyl-carrierprotein- <=> CO2 + 3-oxotetradecanoyl-acp + ACP  (cytosol)
   Genes: gva:HMPREF0424_1197

23. 3-Oxo-Meristoyl-[Acyl-Carrier Protein] Reductase, EC 1.1.1.100, 2.3.1.85, 2.3.1.86
   HMA + NADP <=> 3-oxotetradecanoyl-acp + NADPH  (cytosol)
   Genes: gva:HMPREF0424_1197

24. 3-oxo-dodecanoyl-[acyl-carrier protein] synthase, EC 2.3.1.179, 2.3.1.180, 2.3.1.41
   Decanoyl-ACP + Malonyl-acyl-carrierprotein- <=> CO2 + 3-oxododecanoyl-acp + ACP  (cytosol)
   Genes: gva:HMPREF0424_1197

25. 3-Oxo-Dodecanoyl-[Acyl-Carrier Protein] Reductase, EC 1.1.1.100, 2.3.1.85, 2.3.1.86
   D-3-Hydroxydodecanoyl-[acp] + NADP <=> 3-oxododecanoyl-acp + NADPH  (cytosol)
   Genes: gva:HMPREF0424_1197

26. FabD, EC 2.3.1.39, 2.3.1.85, 2.3.1.86
   H+ + Malonyl-CoA + ACP <=> CoA + Malonyl-acyl-carrierprotein-  (cytosol)
   Genes: gva:HMPREF0424_1197

27. 3-oxo-decanoyl-[acyl-carrier protein] synthase, EC 2.3.1.179, 2.3.1.180, 2.3.1.41
   Octanoyl-ACP + Malonyl-acyl-carrierprotein- <=> 3-oxodecanoyl-acp + CO2 + ACP  (cytosol)
   Genes: gva:HMPREF0424_1197

28. (3R)-3-Hydroxydecanoyl-[acyl-carrier-protein]:NADP+ oxidoreductase, EC 1.1.1.100, 2.3.1.85, 2.3.1.86
   (R)-3-Hydroxydecanoyl-[acyl-carrier protein] + NADP <=> NADPH + H+ + 3-oxodecanoyl-acp  (cytosol)
   Genes: gva:HMPREF0424_1197

29. 3-oxoacyl-[acyl-carrier-protein] synthase III, beta-ketoacyl-ACP synthase III / 3-ketoacyl-acyl carrier protein synthase III (KAS III), EC 2.3.1.179, 2.3.1.180, 2.3.1.38
   Acetyl-CoA + ACP <=> CoA + Acetyl-ACP  (cytosol)
   Genes: gva:HMPREF0424_1197

30. 3-oxo-hexanoyl-[acyl-carrier protein] synthase, EC 2.3.1.179, 2.3.1.180, 2.3.1.41
   Butyryl-ACP + Malonyl-acyl-carrierprotein- <=> 3-Oxohexanoyl-[acp] + CO2 + ACP  (cytosol)
   Genes: gva:HMPREF0424_1197

31. 3-Hydroxyhexanoyl-[Acyl-Carrier Protein] Reductase, EC 1.1.1.100, 2.3.1.85, 2.3.1.86
   NADP + D-3-Hydroxyhexanoyl-[acp] <=> NADPH + 3-Oxohexanoyl-[acp]  (cytosol)
   Genes: gva:HMPREF0424_1197

32. 3-oxo-octanoyl-[acyl-carrier protein] synthase, EC 2.3.1.179, 2.3.1.180, 2.3.1.41
   H+ + Hexanoyl-ACP + Malonyl-acyl-carrierprotein- <=> CO2 + 3-oxooctanoyl-acp + ACP  (cytosol)
   Genes: gva:HMPREF0424_1197

33. (3R)-3-Hydroxyoctanoyl-[acyl-carrier-protein]:NADP+ oxidoreductase, EC 1.1.1.100, 2.3.1.85, 2.3.1.86
   (R)-3-Hydroxyoctanoyl-[acyl-carrier protein] + NADP <=> 3-oxooctanoyl-acp + NADPH + H+  (cytosol)
   Genes: gva:HMPREF0424_1197

34. ACCOACr, EC 6.4.1.2
   ATP + Acetyl-CoA + H2CO3 => Malonyl-CoA + ADP + Phosphate + H+  (cytosol)
   Genes: gva:HMPREF0424_1199

Genes: sgy:Sgly_3035, gva:HMPREF0424_1197, gva:HMPREF0424_0860, gva:HMPREF0424_0949, gva:HMPREF0424_0812, gva:HMPREF0424_1199

Subsystem: Fatty acid biosynthesis